One subsystem of KBase model GCF_000510265.1, a genome-scale metabolic model of Candidatus Endolissoclinum faulkneri L5: 11 reactions and 5 genes.
The model file names no subsystems; reactions are grouped by the subsystem or pathway that their identifiers have in BiGG, VMH, KEGG or MetaCyc, so a group may be only a fragment of its pathway.

reaction | equation | compartment | EC | gene rule | PMID
GTP 8,9-hydrolase | H2O + GTP → Formamidopyrimidine nucleoside triphosphate | cytosol | 3.5.4.16 | P856_RS01755 | -
formamidopyrimidine nucleoside triphosphate amidohydrolase | H2O + Formamidopyrimidine nucleoside triphosphate ⇌ Formate + H+ + 2,5-Diaminopyrimidine nucleoside triphosphate | cytosol | 3.5.4.16 | P856_RS01755 | -
2,5-Diaminopyrimidine nucleoside triphosphate mutase | 2,5-Diaminopyrimidine nucleoside triphosphate ⇌ 2,5-Diamino-6-(5'-triphosphoryl-3',4'-trihydroxy-2'-oxopentyl)- amino-4-oxopyrimidine | cytosol | 3.5.4.16 | P856_RS01755 | -
2-Amino-4-hydroxy-6-(erythro-1,2,3-trihydroxypropyl) dihydropteridine triphosphate hydrolase | 2,5-Diamino-6-(5'-triphosphoryl-3',4'-trihydroxy-2'-oxopentyl)- amino-4-oxopyrimidine → H2O + 7,8-Dihydroneopterin 3'-triphosphate | cytosol | 3.5.4.16 | P856_RS01755 | -
2-Amino-4-hydroxy-6-(erythro-1,2,3-trihydroxypropyl) dihydropteridine triphosphate phosphohydrolase (alkaline optimum) | 3 H2O + 7,8-Dihydroneopterin 3'-triphosphate → 3 Phosphate + 3 H+ + Dihydroneopterin | cytosol | 3.1.3.1 | - | -
2-amino-4-hydroxy-6-(D-erythro-1,2,3-trihydroxypropyl)-7,8-dihydropteridine glycolaldehyde-lyase | Dihydroneopterin ⇌ Glycolaldehyde + 6-hydroxymethyl dihydropterin | cytosol | 4.1.2.25 | P856_RS03475 | -
ATP:2-amino-4-hydroxy-6-hydroxymethyl-7,8-dihydropteridine 6'-pyrophosphotransferase | ATP + 6-hydroxymethyl dihydropterin ⇌ AMP + H+ + 2-Amino-4-hydroxy-6-hydroxymethyl-7-8-dihydropteridinediphosphate | cytosol | 2.7.6.3 | P856_RS03780 | -
2-amino-4-hydroxy-6-hydroxymethyl-7,8-dihydropteridine-diphosphate:4-aminobenzoate 2-amino-4-hydroxydihydropteridine-6-methenyltransferase | ABEE + 2-Amino-4-hydroxy-6-hydroxymethyl-7-8-dihydropteridinediphosphate → PPi + H+ + Dihydropteroate | cytosol | 2.5.1.15 | P856_RS01445 | -
2-amino-4-hydroxy-6-hydroxymethyl-7,8-dihydropteridine:4-aminobenzoate 2-amino-4-hydroxydihydropteridine-6-methenyltransferase | ABEE + 6-hydroxymethyl dihydropterin ⇌ H2O + Dihydropteroate | cytosol | 2.5.1.15 | P856_RS01445 | -
7,8-dihydropteroate:L-glutamate ligase (ADP-forming) | ATP + L-Glutamate + Dihydropteroate → ADP + Phosphate + H+ + Dihydrofolate | cytosol | 6.3.2.12, 6.3.2.17 | P856_RS01590 | -
Tetrahydrofolate:L-glutamate gamma-ligase (ADP-forming) | ATP + L-Glutamate + Tetrahydrofolate → ADP + Phosphate + H+ + THF-L-glutamate | cytosol | 6.3.2.17 | P856_RS01590 | -

Subsystem: Folate biosynthesis